target_model_Cluster29_nrps (kaist-sbml/gem): Fluorobenzoate degradation
Organism: an organism or community that the file does not name
3 reactions and 2 genes.

1. 3-fluorocatechol:oxygen 1,2-oxidoreductase
   2 H+ + 2-Fluoro-cis,cis-muconate <-> 3-Fluorocatechol + O2  (cytoplasm)
   Genes: SVEN_RS21230

2. 4-fluorocatechol:oxygen 1,2-oxidoreductase
   2 H+ + 3-Fluoro-cis,cis-muconate <-> O2 + 4-Fluorocatechol  (cytoplasm)
   Genes: SVEN_RS21230

3. bromoxynil,NADPH:oxygen oxidoreductase
   2,6-Dibromohydroquinone + 2 NADP+ + H2O + hydrogen cyanide <-> Bromoxynil + 2 H+ + O2 + 2 NADPH  (cytoplasm)
   Genes: SVEN_RS34400

Genes: SVEN_RS21230, SVEN_RS34400